De Novo Triacylglycerol Biosynthesis TG(i-20:0/a-25:0/12:0) (SMP0040331, PW041235)

Organism: Homo sapiens
Category: Metabolic

Description
A triglyceride (TG, triacylglycerol, TAG, or triacylglyceride) is an ester derived from glycerol and three fatty acids. Triglycerides are the main constituents of body fat in humans and other animals, as well as vegetable fat. They are also present in the blood to enable the bidirectional transference of adipose fat and blood glucose from the liver, and are a major component of human skin oils. (Wikipedia) De novo biosynthesis of triglycerides is also known as the phosphatidic acid pathway, and it is mainly associated with the liver and adipose tissue. All membrane-localized enzymes are coloured dark green in the image. First, dihydroxyacetone phosphate (or glycerone phosphate) from glycolysis is used by the cytosolic enzyme glycerol-3-phosphate dehydrogenase [NAD(+)] to synthesize sn-glycerol 3-phosphate. Second, the mitochondrial outer membrane enzyme glycerol-3-phosphate acyltransferase esterifies an acyl-group to the sn-1 position of sn-glycerol 3-phosphate to form 1-acyl-sn-glycerol 3-phosphate (lysophosphatidic acid or LPA). The next three steps are localized to the endoplasmic reticulum membrane. The enzyme 1-acyl-sn-glycerol-3-phosphate acyltransferase converts LPA into phosphatidic acid (1,2-diacyl-sn-glycerol 3-phosphate) by esterifying an acyl-group to the sn-2 position of the glycerol backbone. Next, magnesium-dependent phosphatidate phosphatase catalyzes the conversion of phosphatidic acid into diacylglycerol. Last, the enzyme diacylglycerol O-acyltransferase synthesizes triacylglycerol from diacylglycerol and a fatty acyl-CoA.

Steps
1. NADH + Dihydroxyacetone phosphate + Hydrogen Ion => NAD + Glycerol 3-phosphate; catalyst: Glycerol-3-phosphate dehydrogenase [NAD(+)], cytoplasmic (GPD1)
2. Isoeicosanoyl-CoA + Glycerol 3-phosphate => Coenzyme A + LPA(i-20:0/0:0); catalyst: Glycerol-3-phosphate acyltransferase 1, mitochondrial (GPAM)
3. LPA(i-20:0/0:0) + Anteisopentacosanoyl-CoA => Coenzyme A + PA(i-20:0/a-25:0); catalyst: 1-acyl-sn-glycerol-3-phosphate acyltransferase alpha (AGPAT1)
4. Water + PA(i-20:0/a-25:0) => DG(i-20:0/a-25:0/0:0) + Phosphate; catalyst: Phosphatidate phosphatase LPIN1 (LPIN1)
5. Lauroyl-CoA + DG(i-20:0/a-25:0/0:0) => Coenzyme A + TG(i-20:0/a-25:0/12:0); catalyst: Diacylglycerol O-acyltransferase 1 (DGAT1)

Linked pathways
Glycolysis via Dihydroxyacetone phosphate

Proteins
Glycerol-3-phosphate acyltransferase 1, mitochondrial (GPAM, Q9HCL2); Glycerol-3-phosphate dehydrogenase [NAD(+)], cytoplasmic (GPD1, P21695); 1-acyl-sn-glycerol-3-phosphate acyltransferase alpha (AGPAT1, Q99943); Diacylglycerol O-acyltransferase 1 (DGAT1, O75907); Phosphatidate phosphatase LPIN1 (LPIN1, Q14693)

Metabolites
Anteisopentacosanoyl-CoA; Coenzyme A; DG(i-20:0/a-25:0/0:0); Dihydroxyacetone phosphate; Glycerol 3-phosphate; Hydrogen Ion; Isoeicosanoyl-CoA; LPA(i-20:0/0:0); Lauroyl-CoA; NAD; NADH; PA(i-20:0/a-25:0); Phosphate; TG(i-20:0/a-25:0/12:0); Water

References
PMID 18238778, PMID 21873652, PMID 16214399, PMID 8944226, PMID 24549054, PMID 7772607, PMID 14702039, PMID 17974005